BPE_RA10 (Devlin-Moyer/macaw): cob(II)yrinate a,c-diamide biosynthesis I (early cobalt insertion)
Organism: an organism or community that the file does not name
3 reactions and 1 gene.

- S-adenosyl-L-methionine + uroporphyrinogen-III => S-adenosyl-L-homocysteine + precorrin-1 + H+ in the system. uroporphyrin-III (C2)-methyltransferase;uroporphyrinogen-III (C2)-methyltransferase;uroporphyrinogen-III C-methyltransferase;S-adenosyl-L-methionine:uroporphyrinogen-III C-methyltransferase, encoded by BP1055.
- precorrin-1 + S-adenosyl-L-methionine => S-adenosyl-L-homocysteine + precorrin-2 in the system. S-adenosyl-L-methionine:precorrin-1 C-methyltransferase;uroporphyrinogen-III (C7)-methyltransferase;uroporphyrin-III (C7)-methyltransferase, encoded by BP1055.
- precorrin-2 + NAD+ => NADH + 2 H+ + sirohydrochlorin in the system. precorrin-2 dehydrogenase (EC 1.3.1.76), encoded by BP1055.